One subsystem of AGORA2 Campylobacter jejuni subsp jejuni LMG 23223, a genome-scale metabolic model of Campylobacter jejuni subsp jejuni LMG 23223, version 2.01: 12 reactions and 9 genes.

- apoprotein + CoA -> acyl carrier protein + H+ + adenosine 3,5-bismonophosphate(4-) in the cytosol. acyl-carrier protein synthase (EC 2.7.8.7), encoded by CJE104_RS03355.
- ATP + pantetheine <-> ADP + H+ + Pantetheine 4-phosphate in the cytosol. ATP:Pantothenate 4-Phosphotransferase (EC 2.7.1.33), encoded by 889241.3.687_9.peg.
- ATP + H+ + Pantetheine 4-phosphate -> Dephospho-CoA + Diphosphate in the cytosol. Phosphopantetheine Adenylyltransferase (Ec 2.7.7.3), encoded by 889241.3.730_15.peg.
- ATP + Dephospho-CoA -> ADP + CoA + H+ in the cytosol. Dephospho Coenzyme A Kinase (EC 2.7.1.24), encoded by 889241.3.1474_12.peg.
- 2-Dehydropantoate <-> 3-methyl-2-oxobutanoate + formaldehyde in the cytosol. 2 dehydropantoate formaldehyde lyase 3 methyl 2 oxobutanoate forming, encoded by CJE104_RS02605.
- 3-methyl-2-oxobutanoate + H2O + 5,10-Methylenetetrahydrofolate -> 2-Dehydropantoate + 5,6,7,8-Tetrahydrofolate in the cytosol. 3-methyl-2-oxobutanoate hydroxymethyltransferase (EC 2.1.2.11), no gene assigned.
- 2-Dehydropantoate + H+ + NADPH <-> NADP+ + (R)-Pantoate in the cytosol. 2 dehydropantoate 2 reductase (EC 1.1.1.169), encoded by WP_002872368.1 or CJE104_RS06570.
- beta-alanine + ATP + (R)-Pantoate -> AMP + H+ + (R)-Pantothenate + Diphosphate in the cytosol. pantothenate synthase (EC 6.3.2.1), no gene assigned.
- ATP + (R)-Pantothenate -> D-4-Phosphopantothenate + ADP + H+ in the cytosol. Pantothenate Kinase (EC 2.7.1.33), encoded by 889241.3.687_9.peg.
- D-4-Phosphopantothenate + ATP + L-cysteine -> N-((R)-4-Phosphopantothenoyl)-L-cysteine + AMP + H+ + Diphosphate in the cytosol. Phosphopantothenate-Cysteine Ligase (EC 6.3.2.-, 6.3.2.5), encoded by CJE104_RS02425.
- N-((R)-4-Phosphopantothenoyl)-L-cysteine + H+ -> CO2 + Pantetheine 4-phosphate in the cytosol. Phosphopantothenoylcysteine Decarboxylase (EC 4.1.1.36), encoded by 889241.3.1233.peg.
- D-4-Phosphopantothenate + CTP + L-cysteine -> N-((R)-4-Phosphopantothenoyl)-L-cysteine + CMP + H+ + Diphosphate in the cytosol. (R)-4-Phosphopantothenate:L-Cysteine Ligase Ec:6.3.2.5, encoded by 889241.3.1233.peg.

Genes: CJE104_RS02605, CJE104_RS03355, 889241.3.1474_12.peg, WP_002872368.1, CJE104_RS06570, 889241.3.687_9.peg, 889241.3.1233.peg, CJE104_RS02425, 889241.3.730_15.peg

Subsystem: CoA synthesis